One subsystem of KBase model GCF_000016065.1, a genome-scale metabolic model of Shewanella loihica PV-4: 3 reactions and 3 genes.
The model file names no subsystems; reactions are grouped by the subsystem or pathway that their identifiers have in BiGG, VMH, KEGG or MetaCyc, so a group may be only a fragment of its pathway.

1. UDP-N-acetylmuramate:L-alanine ligase (ADP-forming), EC 6.3.2.8
   ATP + L-Alanine + UDP-MurNAc → ADP + Phosphate + H+ + UDP-N-acetylmuramoyl-L-alanine  (cytosol)
   Genes: SHEW_RS17905
   KEGG R03193

2. UDP-N-acetylmuramoyl-L-alanine:D-glutamate ligase(ADP-forming), EC 6.3.2.9
   ATP + D-Glutamate + UDP-N-acetylmuramoyl-L-alanine → ADP + Phosphate + H+ + UDP-N-acetylmuramoyl-L-alanyl-D-glutamate  (cytosol)
   Genes: SHEW_RS17920
   KEGG R02783

3. glutamate racemase, EC 5.1.1.3
   L-Glutamate ⇌ D-Glutamate  (cytosol)
   Genes: SHEW_RS00695
   KEGG R00260

Genes: SHEW_RS17905, SHEW_RS17920, SHEW_RS00695

Subsystem: D-Glutamine and D-glutamate metabolism